Exchange and demand reactions in Prevotella veroralis
Subsystem of 28137.14 (emmamglass/PATHGENN), a genome-scale metabolic model of Prevotella veroralis. It holds 45 reactions.

Boundary reactions, extracellular, both ways: Riboflavin; L-Isoleucine; L-Lysine; L-Arginine; L-Histidine; PAN; Co2+; L-Leucine; Phosphate; Cl-; Folate; H2O; L-Proline; K+; Nicotinamide; L-Valine; L-Tyrosine; L-Glutamate; BIOT; Mn2+; Na+; Mg; Ca2+; Fe2+; Pyridoxol; L-Methionine; L-Alanine; L-Tryptophan; L-Cysteine; L-Asparagine; L-Aspartate; L-Glutamine; Glycine; L-Phenylalanine; L-Serine; L-Threonine; D-Glucose.

Boundary reactions, cytosol, both ways: N2; Sulfite; Tetrathionate; Oxaloacetate; 1,2-ditetradecanoyl-sn-glycerol 3-phosphate; (2R)-2,3-bis(octadecanoyloxy)propyl phosphate; Homospermidine.

Boundary reactions, cytosol, leaves the system: Biomass.